None_SEED_model (auz107/DS_Lab): Reactions with no subsystem (part 1 of 4)
Organism: an organism or community that the file does not name
855 reactions.

- H2O + AppppA <=> 2 ADP + 2 H+ in the cytosol_0. P1 P4 Bis5 nucleosyl tetraphosphate nucleotidebisphosphohydrolase (EC 3.6.1.41), encoded by unknown gene.
- (S)-Hydroxydecanoyl-CoA <=> (2E)-Decenoyl-CoA + H2O in the cytosol_0. S Hydroxydecanoyl CoA hydro lyase (EC 4.2.1.74), encoded by unknown gene.
- (S)-3-Hydroxytetradecanoyl-CoA + NAD <=> 3-Oxotetradecanoyl-CoA + NADH + H+ in the cytosol_0. S 3 Hydroxytetradecanoyl CoA NAD oxidoreductase (EC 1.1.1.35), encoded by unknown gene.
- Acetyl-CoA + Lauroyl-CoA <=> 3-Oxotetradecanoyl-CoA + CoA in the cytosol_0. Lauroyl CoA acetyl CoA C acyltransferase (EC 2.3.1.16), encoded by unknown gene.
- Methylisocitrate <=> Pyruvate + Succinate in the cytosol_0. 2S 3R 3 Hydroxybutane 1 2 3 tricarboxylate pyruvate lyase (EC 4.1.3.30), encoded by unknown gene.
- Ciliatine + Pyruvate <=> L-Alanine + Phosphonoacetaldehyde in the cytosol_0. 2 Aminoethylphosphonate pyruvate aminotransferase (EC 2.6.1.37), encoded by unknown gene.
- L-Alanine + 3-Oxo-2-methylpropanoate <=> Pyruvate + L-3-Amino-isobutyrate + H+ in the cytosol_0. L Alanine 3 oxopropanoate aminotransferase (EC 2.6.1.18), encoded by unknown gene.
- 4-Hydroxybenzoate + Pyruvate <=> Chorismate in the cytosol_0. chorismate pyruvate lyase 4 hydroxybenzoate forming (EC 4.1.3.40), encoded by unknown gene.
- Chorismate + L-Glutamine => L-Glutamate + Pyruvate + H+ + Anthranilate in the cytosol_0. Chorismate pyruvate lyase amino accepting (EC 4.1.3.27), encoded by unknown gene.
- 2-Oxoglutarate + L-Alanine <=> L-Glutamate + Pyruvate in the cytosol_0. L Alanine 2 oxoglutarate aminotransferase (EC 2.6.1.2), encoded by unknown gene.
- Pyruvate + H2CO3 + ATP <=> ADP + H+ + Oxaloacetate + Phosphate in the cytosol_0. Pyruvate carbon dioxide ligase ADP forming (EC 6.4.1.1), encoded by unknown gene.
- 2-Oxoglutarate + L-Aspartate <=> L-Glutamate + Oxaloacetate in the cytosol_0. L Aspartate 2 oxoglutarate aminotransferase (EC 2.6.1.1), encoded by unknown gene.
- 2-Oxoglutarate + L-Valine <=> 3-Methyl-2-oxobutanoate + L-Glutamate in the cytosol_0. L Valine 2 oxoglutarate aminotransferase (EC 2.6.1.6), encoded by unknown gene.
- L-histidinol-phosphate + 2-Oxoglutarate <=> L-Glutamate + imidazole acetol-phosphate in the cytosol_0. 5 Amino 2 oxopentanoate 2 oxoglutarate aminotransferase (EC 2.6.1.9), encoded by unknown gene.
- N-Succinyl-L-2,6-diaminopimelate + 2-Oxoglutarate <=> L-Glutamate + N-Succinyl-L-2-amino-6-oxopimelate in the cytosol_0. N Succinyl L 2 6 diaminoheptanedioate 2 ocoglytarate (EC 2.6.1.17), encoded by unknown gene.
- L-Glutamate + 4-methylthio 2-oxobutyrate <=> L-Methionine + 2-Oxoglutarate in the cytosol_0. 2 keto 4 methylthiobutyrate transamination (EC 2.6.1.5), encoded by unknown gene.
- H2O + NADP + 2,5-Dioxopentanoate <=> 2-Oxoglutarate + 3 H+ + NADPH in the cytosol_0. 2 5 dioxopentanoate NADP 5 oxidoreductase (EC 1.2.1.26), encoded by unknown gene.
- NADP + Isocitrate <=> 2-Oxoglutarate + NADPH + CO2 in the cytosol_0. Isocitrate NADP oxidoreductase decarboxylating (EC 1.1.1.42), encoded by unknown gene.
- L-Glutamate + L-Aspartate4-semialdehyde <=> 2-Oxoglutarate + L-2,4-Diaminobutyrate in the cytosol_0. L 2 4 diaminobutyrate 2 oxoglutarate 4 aminotransferase (EC 2.6.1.76), encoded by unknown gene.
- L-Glutamate + H2O + NADP <=> 2-Oxoglutarate + NH3 + H+ + NADPH in the cytosol_0. L Glutamate NADP oxidoreductase deaminating (EC 1.4.1.4), encoded by unknown gene.
- 2-Oxoglutarate + GABA <=> 4-Oxobutanoate + L-Glutamate in the cytosol_0. 4 Aminobutanoate 2 oxoglutarate aminotransferase (EC 2.6.1.19), encoded by unknown gene.
- L-Glutamate + ATP + Tetrahydrofolate <=> THF-L-glutamate + ADP + 2 H+ + Phosphate in the cytosol_0. Tetrahydrofolate L glutamate gamma ligase ADP forming (EC 6.3.2.17), encoded by unknown gene.
- beta-Alanine + 2-Oxoglutarate <=> L-Glutamate + 3-Oxopropanoate in the cytosol_0. 3 Aminopropanoate 2 oxoglutarate aminotransferase (EC 2.6.1.19), encoded by unknown gene.
- 2-Oxoglutarate + phosphoserine <=> L-Glutamate + 3-Phosphonooxypyruvate in the cytosol_0. 3 Phosphoserine 2 oxoglutarate aminotransferase (EC 2.6.1.52), encoded by unknown gene.
- 2-Oxoglutarate + L-Phenylalanine <=> L-Glutamate + Phenylpyruvate in the cytosol_0. L Phenylalanine 2 oxoglutarate aminotransferase (EC 2.6.1.58), encoded by unknown gene.
- 2-Oxoglutarate + L-Tyrosine <=> L-Glutamate + p-hydroxyphenylpyruvate in the cytosol_0. L Tyrosine 2 oxoglutarate aminotransferase (EC 2.6.1.5), encoded by unknown gene.
- 2-Oxoglutarate + L-Leucine <=> L-Glutamate + 4MOP in the cytosol_0. L Leucine 2 oxoglutarate aminotransferase (EC 2.6.1.6), encoded by unknown gene.
- 2-Oxoglutarate + L-Isoleucine <=> L-Glutamate + 3MOP in the cytosol_0. L Isoleucine 2 oxoglutarate aminotransferase (EC 2.6.1.42), encoded by unknown gene.
- 2-Oxoglutarate + 4-(Phosphonooxy)-threonine <=> L-Glutamate + 2-Oxo-3-hydroxy-4-phosphobutanoate in the cytosol_0. O Phospho 4 hydroxy L threonine 2 oxoglutarate aminotransferase (EC 2.6.1.52), encoded by unknown gene.
- L-Glutamate + N-Acetylornithine <=> N-Acetyl-L-glutamate + Ornithine in the cytosol_0. N2 Acetyl L ornithine L glutamate N acetyltransferase (EC 2.3.1.35), encoded by unknown gene.
- Carbamoylphosphate + Ornithine <=> H+ + Phosphate + Citrulline in the cytosol_0. Carbamoyl phosphate L ornithine carbamoyltransferase (EC 2.1.3.3), encoded by unknown gene.
- L-Aspartate + ATP + Citrulline => AMP + L-Argininosuccinate + H+ + PPi in the cytosol_0. L Citrulline L aspartate ligase AMP forming (EC 6.3.4.5), encoded by unknown gene.
- L-Argininosuccinate <=> Fumarate + L-Arginine in the cytosol_0. N L Argininosuccinate arginie lyase (EC 4.3.2.1), encoded by unknown gene.
- L-Arginine + Succinyl-CoA <=> N2-Succinyl-L-arginine + CoA + H+ in the cytosol_0. succinyl CoA L arginine N2 succinyltransferase (EC 2.3.1.109), encoded by unknown gene.
- N2-Succinyl-L-arginine + 2 H2O + 2 H+ => N2-Succinyl-L-ornithine + 2 NH3 + CO2 in the cytosol_0. N2 succinyl L arginine iminohydrolase decarboxylating (EC 3.5.3.23), encoded by unknown gene.
- tRNA(Arg) + L-Arginine + ATP => AMP + L-Arginyl-tRNA + PPi in the cytosol_0. L Arginine tRNAArg ligase AMP forming (EC 6.1.1.19), encoded by unknown gene.
- 260 L-Threonyl-tRNA(Thr) + 10606 H2O + 148 L-Tyrosyl-tRNA(Tyr) + 263 L-Arginyl-tRNA + 101 L-Histidyl-tRNA(His) + 517 Glycyl-tRNA(Gly) + 265 L-Seryl-tRNA(Ser) + 289 L-Glutamyl-tRNA-Glu + 211 L-Isoleucyl-tRNA(Ile) + 205 L-Phenylalanyl-tRNA(Phe) + 244 L-Prolyl-tRNA(Pro) + 139 L-Methionyl-tRNA + 289 Gln-tRNA(Gln) + 332 L-Valyl-tRNA(Val) + 251 Asn-tRNA(Asn) + 14 C9607_Cytosol + 57 L-Tryptophanyl-tRNA(Trp) + 488 L-Leucyl-tRNA + 271 L-Lysyl-tRNA + 251 L-Aspartyl-tRNA(Asp) + 10606 GTP + 91 L-Cysteinyl-tRNA(Cys) + 617 L-Alanyl-tRNA => 211 tRNA(Ile) + 57 tRNA(Trp) + 14 C9608_Cytosol + 101 tRNA(His) + 289 tRNA(Gln) + 251 tRNA(Asn) + 244 tRNA(Pro) + 205 tRNA(Phe) + 332 tRNA(Val) + 289 tRNA-Glu + 148 tRNA(Tyr) + 260 tRNA(Thr) + 517 tRNA(Gly) + 271 tRNA(Lys) + 15909 H+ + 10606 Phosphate + C9610_Cytosol + 263 tRNA(Arg) + 139 tRNA(Met) + 617 tRNA(Ala) + 488 tRNA(Leu) + 10606 GDP + 14 Formate + 265 tRNA(Ser) + 91 tRNA(Cys) + 251 tRNA(Asp) in the cytosol_0. CustomReaction, encoded by unknown gene.
- L-Methionine + ATP + C9608_Cytosol => AMP + C9609_Cytosol + PPi in the cytosol_0. CustomReaction, encoded by unknown gene.
- C9609_Cytosol + 10-Formyltetrahydrofolate => Tetrahydrofolate + C9607_Cytosol in the cytosol_0. CustomReaction, encoded by unknown gene.
- GAR + 10-Formyltetrahydrofolate <=> N-Formyl-GAR + H+ + Tetrahydrofolate in the cytosol_0. 10 Formyltetrahydrofolate 5 phosphoribosylglycinamide (EC 2.1.2.2), encoded by unknown gene.
- NAD + Glycine + Tetrahydrofolate <=> NH3 + 5-10-Methylenetetrahydrofolate + NADH + CO2 in the cytosol_0. glycine synthase (EC 2.1.2.10), encoded by unknown gene.
- 5-10-Methylenetetrahydrofolate + H2O + Glycine <=> L-Serine + Tetrahydrofolate in the cytosol_0. 5 10 Methylenetetrahydrofolate glycine hydroxymethyltransferase (EC 2.1.2.1), encoded by unknown gene.
- Acetyl-CoA + L-Serine => O-Acetyl-L-serine + CoA in the cytosol_0. serine O acetyltransferase (EC 2.3.1.30), encoded by unknown gene.
- O-Acetyl-L-serine + H2S => L-Cysteine + H+ + Acetate in the cytosol_0. O3 Acetyl L serine acetate lyase adding hydrogen sulfide (EC 2.5.1.47), encoded by unknown gene.
- CoA + ATP + Acetate => Acetyl-CoA + AMP + PPi in the cytosol_0. Acetate CoA ligase AMP forming (EC 6.2.1.1), encoded by unknown gene.
- Acetyl-CoA + Hexanoyl-CoA <=> CoA + 3-Oxooctanoyl-CoA in the cytosol_0. Hexanoyl CoA acetyl CoA C acyltransferase (EC 2.3.1.16), encoded by unknown gene.
- NAD + (S)-Hydroxyoctanoyl-CoA <=> NADH + H+ + 3-Oxooctanoyl-CoA in the cytosol_0. S Hydroxyoctanoyl CoA NAD oxidoreductase (EC 1.1.1.35), encoded by unknown gene.
- Acetyl-CoA + Butyryl-CoA <=> CoA + 3-Oxohexanoyl-CoA in the cytosol_0. Acetyl CoA acetyl CoA C acetyltransferase (EC 2.3.1.16), encoded by unknown gene.
- NAD + (S)-Hydroxyhexanoyl-CoA <=> NADH + H+ + 3-Oxohexanoyl-CoA in the cytosol_0. S Hydroxyhexanoyl CoA NAD oxidoreductase (EC 1.1.1.35), encoded by unknown gene.
- Acetyl-CoA + Phosphate <=> CoA + Acetylphosphate in the cytosol_0. Acetyl CoA orthophosphate acetyltransferase (EC 2.3.1.8), encoded by unknown gene.
- Myristoyl-CoA + Acetyl-CoA <=> CoA + 3-Oxopalmitoyl-CoA in the cytosol_0. myristoyl CoA acetylCoA C myristoyltransferase (EC 2.3.1.16), encoded by unknown gene.
- NAD + (S)-3-Hydroxyhexadecanoyl-CoA <=> NADH + H+ + 3-Oxopalmitoyl-CoA in the cytosol_0. S 3 Hydroxyhexadecanoyl CoA NAD oxidoreductase (EC 1.1.1.35), encoded by unknown gene.
- Acetyl-CoA + H2CO3 + ATP <=> Malonyl-CoA + ADP + H+ + Phosphate in the cytosol_0. Acetyl CoA carbon dioxide ligase ADP forming (EC 6.4.1.2), encoded by unknown gene.
- ACP + Malonyl-CoA <=> Malonyl-acyl-carrierprotein- + CoA in the cytosol_0. malonyl ACP acyl carrier protein transferase (EC 2.3.1.39), encoded by unknown gene.
- Malonyl-acyl-carrierprotein- + Dodecanoyl-ACP + H+ => ACP + 3-oxotetradecanoyl-acp + CO2 in the cytosol_0. dodecanoyl acyl carrier protein malonyl acyl carrier protein (EC 2.3.1.86), encoded by unknown gene.
- 3-oxotetradecanoyl-acp + H+ + NADPH => NADP + HMA in the cytosol_0. 3R 3 Hydroxytetradecanoyl acyl carrier protein NADP (EC 2.3.1.86), encoded by unknown gene.
- HMA => Tetradecenoyl-ACP + H2O in the cytosol_0. 3R 3 Hydroxypalmitoyl acyl carrier protein hydro lyase, encoded by unknown gene.
- Tetradecenoyl-ACP + NADH + H+ => NAD + Myristoyl-ACP in the cytosol_0. Myristoyl acyl carrier protein synthase, encoded by unknown gene.
- Malonyl-acyl-carrierprotein- + H+ + Myristoyl-ACP => ACP + 3-oxohexadecanoyl-acp + CO2 in the cytosol_0. Tetradecanoyl acyl carrier protein malonyl acyl carrier protein (EC 2.3.1.86), encoded by unknown gene.
- 3-oxohexadecanoyl-acp + H+ + NADPH => NADP + C9431_Cytosol in the cytosol_0. CustomReaction, encoded by unknown gene.
- C9431_Cytosol => Hexadecenoyl-ACP + H2O in the cytosol_0. CustomReaction, encoded by unknown gene.
- NAD + Palmitoyl-ACP <=> Hexadecenoyl-ACP + NADH + H+ in the cytosol_0. Hexadecanoyl acyl carrier protein malonyl CoA C acyltransferase, encoded by unknown gene.
- (R)-3-Hydroxybutanoyl-[acyl-carrier protein] + CoA <=> ACP + (R)-3-Hydroxybutanoyl-CoA in the cytosol_0. CustomReaction, encoded by unknown gene.
- (S)-3-Hydroxybutyryl-CoA <=> (R)-3-Hydroxybutanoyl-CoA in the cytosol_0. S 3 Hydroxybutanoyl CoA 3 epimerase (EC 5.1.2.3), encoded by unknown gene.
- ACP + Acetyl-CoA => Acetyl-ACP + CoA in the cytosol_0. acetyl CoA acyl carrier protein S acetyltransferase (EC 2.3.1.86), encoded by unknown gene.
- Malonyl-acyl-carrierprotein- + Acetyl-ACP + H+ => ACP + Acetoacetyl-ACP + CO2 in the cytosol_0. Acyl acyl carrier protein malonyl acyl carrier protein (EC 2.3.1.86), encoded by unknown gene.
- H+ + Acetoacetyl-ACP + NADPH => (R)-3-Hydroxybutanoyl-[acyl-carrier protein] + NADP in the cytosol_0. 3R 3 Hydroxybutanoyl acyl carrier protein NADP oxidoreductase (EC 2.3.1.86), encoded by unknown gene.
- (R)-3-Hydroxybutanoyl-[acyl-carrier protein] => But-2-enoyl-[acyl-carrier protein] + H2O in the cytosol_0. 3R 3 Hydroxybutanoyl acyl carrier protein hydro lyase (EC 4.2.1.58), encoded by unknown gene.
- NADH + But-2-enoyl-[acyl-carrier protein] + H+ => NAD + Butyryl-ACP in the cytosol_0. Butyryl acyl carrier protein malonyl CoA (EC 1.3.1.9), encoded by unknown gene.
- Malonyl-acyl-carrierprotein- + H+ + Butyryl-ACP => ACP + 3-Oxohexanoyl-[acp] + CO2 in the cytosol_0. butyryl acyl carrier protein malonyl acyl carrier protein (EC 2.3.1.86), encoded by unknown gene.
- H+ + NADPH + 3-Oxohexanoyl-[acp] => D-3-Hydroxyhexanoyl-[acp] + NADP in the cytosol_0. 3R 3 Hydroxyhexanoyl acyl carrier protein NADP oxidoreductase (EC 2.3.1.86), encoded by unknown gene.
- D-3-Hydroxyhexanoyl-[acp] => (2E)-Hexenoyl-[acp] + H2O in the cytosol_0. 3R 3 Hydroxybutanoyl acyl carrier protein hydro lyase (EC 2.3.1.86), encoded by unknown gene.
- (2E)-Hexenoyl-[acp] + NADH + H+ => Hexanoyl-ACP + NAD in the cytosol_0. Hexanoyl acyl carrier protein malonyl CoA (EC 1.3.1.9), encoded by unknown gene.
- Malonyl-acyl-carrierprotein- + Hexanoyl-ACP + H+ => ACP + 3-oxooctanoyl-acp + CO2 in the cytosol_0. hexanoyl acyl carrier protein malonyl acyl carrier protein (EC 2.3.1.86), encoded by unknown gene.
- 3-oxooctanoyl-acp + H+ + NADPH => NADP + (R)-3-Hydroxyoctanoyl-[acyl-carrier protein] in the cytosol_0. 3R 3 Hydroxyoctanoyl acyl carrier protein NADP oxidoreductase (EC 2.3.1.86), encoded by unknown gene.
- (R)-3-Hydroxyoctanoyl-[acyl-carrier protein] => (2E)-Octenoyl-[acp] + H2O in the cytosol_0. 3R 3 Hydroxybutanoyl acyl carrier protein hydro lyase (EC 2.3.1.86), encoded by unknown gene.
- (2E)-Octenoyl-[acp] + NADH + H+ => NAD + Octanoyl-ACP in the cytosol_0. Octanoyl acyl carrier protein malonyl CoA (EC 1.3.1.9), encoded by unknown gene.
- Malonyl-acyl-carrierprotein- + Octanoyl-ACP + H+ => ACP + 3-oxodecanoyl-acp + CO2 in the cytosol_0. Octanoyl acyl carrier protein malonyl acyl carrier protein (EC 2.3.1.86), encoded by unknown gene.
- H+ + NADPH + 3-oxodecanoyl-acp => NADP + (R)-3-Hydroxydecanoyl-[acyl-carrier protein] in the cytosol_0. 3R 3 Hydroxydecanoyl acyl carrier protein NADP oxidoreductase (EC 2.3.1.86), encoded by unknown gene.
- (R)-3-Hydroxydecanoyl-[acyl-carrier protein] => (2E)-Decenoyl-[acp] + H2O in the cytosol_0. 3R 3 Hydroxybutanoyl acyl carrier protein hydro lyase (EC 2.3.1.86), encoded by unknown gene.
- NADH + (2E)-Decenoyl-[acp] + H+ => Decanoyl-ACP + NAD in the cytosol_0. Decanoyl acyl carrier protein malonyl CoA (EC 1.3.1.9), encoded by unknown gene.
- Malonyl-acyl-carrierprotein- + Decanoyl-ACP + H+ => ACP + 3-oxododecanoyl-acp + CO2 in the cytosol_0. Decanoyl acyl carrier protein malonyl acyl carrier protein (EC 2.3.1.86), encoded by unknown gene.
- 3-oxododecanoyl-acp + H+ + NADPH => NADP + D-3-Hydroxydodecanoyl-[acp] in the cytosol_0. 3R 3 Hydroxydodecanoyl acyl carrier protein NADP oxidoreductase (EC 2.3.1.86), encoded by unknown gene.
- 29 Palmitoyl-ACP + 6 D-3-Hydroxydodecanoyl-[acp] + 9 Dodecanoyl-ACP + 50 Glycerol-3-phosphate + 32 C9447_Cytosol + 7 (R)-3-Hydroxydecanoyl-[acyl-carrier protein] + 17 C9454_Cytosol => 100 ACP + C9456_Cytosol in the cytosol_0. CustomReaction, encoded by unknown gene.
- 50 CTP + 50 H+ + C9456_Cytosol => 50 PPi + C9567_Cytosol in the cytosol_0. CustomReaction, encoded by unknown gene.
- 50 L-Serine + C9567_Cytosol => 50 CMP + 50 H+ + C9571_Cytosol in the cytosol_0. CustomReaction, encoded by unknown gene.
- 50 H+ + C9571_Cytosol => C9572_Cytosol + 50 CO2 in the cytosol_0. CustomReaction, encoded by unknown gene.
- 1354 C9572_Cytosol [cytosol_0] + 151176 UTP [cytosol_0] + 3000 UDP-glucose [cytosol_0] + 10 FAD [cytosol_0] + 18114 dATP [cytosol_0] + 28964 dCTP [cytosol_0] + 50 NADH [cytosol_0] + 86 C9569_Cytosol [cytosol_0] + Heme [cytosol_0] + 130 NADP [cytosol_0] + 6 CoA [cytosol_0] + 1000 AMP [cytosol_0] + 27600 PeptidoglycansubunitofEscherichiacoli [cytosol_0] + 190082 ATP [cytosol_0] + 44298 5-Methyltetrahydrofolate [cytosol_0] + 450 H+ [cytosol_0] + 400 NADPH [cytosol_0] + 30009 Putrescine [cytosol_0] + 5335 EC9598_Extra_organism [extracellular space] + 1000 C9610_Cytosol [cytosol_0] + 3 Succinyl-CoA [cytosol_0] + 234568 Glycogen [cytosol_0] + 18114 TTP [cytosol_0] + 28964 dGTP [cytosol_0] + 209 C9570_Cytosol [cytosol_0] + 140060 CTP [cytosol_0] + 1904 NAD [cytosol_0] + 50 Acetyl-CoA [cytosol_0] + 225653 GTP [cytosol_0] => 1000000 Biomass [cytosol_0] + 2000 Phosphate [cytosol_0] + 801127 PPi [cytosol_0]. CustomReaction, encoded by unknown gene.
- C9569_Cytosol + C9567_Cytosol => 50 CMP + 50 H+ + C9570_Cytosol in the cytosol_0. CustomReaction, encoded by unknown gene.
- 50 Glycerol-3-phosphate + C9567_Cytosol => 50 CMP + C9568_Cytosol + 50 H+ in the cytosol_0. CustomReaction, encoded by unknown gene.
- 50 H2O + C9568_Cytosol => C9569_Cytosol + 50 Phosphate in the cytosol_0. CustomReaction, encoded by unknown gene.
- D-3-Hydroxydodecanoyl-[acp] => (2E)-Dodecenoyl-[acp] + H2O in the cytosol_0. 3R 3 Hydroxybutanoyl acyl carrier protein hydro lyase (EC 2.3.1.86), encoded by unknown gene.
- (2E)-Dodecenoyl-[acp] + NADH + H+ => Dodecanoyl-ACP + NAD in the cytosol_0. Dodecanoyl acyl carrier protein malonyl CoA (EC 1.3.1.9), encoded by unknown gene.
- 2 Dodecanoyl-ACP + Pseudomonas aeruginosa Lipid A precursor => 2 ACP + Pseudomonas aeruginosa Lipid A in the cytosol_0. Pseudomonas lipid A reaction 2, encoded by unknown gene.
- CMP-KDO + Pseudomonas aeruginosa Lipid A => CMP + Pseudomonas aeruginosa KDO-lipidA + H+ in the cytosol_0. 3 deoxy D manno octulosonic acid transferase, encoded by unknown gene.
- CMP-KDO + Pseudomonas aeruginosa KDO-lipidA => CMP + Pseudomonas aeruginosa KDO2-lipidA + H+ in the cytosol_0. 3 deoxy D manno octulosonic acid transferase, encoded by unknown gene.
- ADP-L-glycero-D-manno-heptose + Pseudomonas aeruginosa KDO2-lipidA => Pseudomonas aeruginosa LPS core precursor 1 + KDO2-lipidA + ADP + H+ in the cytosol_0. CustomReaction, encoded by unknown gene.
- Pseudomonas aeruginosa LPS core precursor 1 + KDO2-lipidA + ADP-L-glycero-D-manno-heptose => ADP + H+ + Pseudomonas aeruginosa LPS core precursor 2 + KDO2-lipidA in the cytosol_0. CustomReaction, encoded by unknown gene.
- Carbamoylphosphate + Pseudomonas aeruginosa LPS core precursor 2 + KDO2-lipidA => C9575_Cytosol + Phosphate in the cytosol_0. CustomReaction, encoded by unknown gene.
- C9575_Cytosol + 3 ATP => C9576_Cytosol + 3 ADP + 3 H+ in the cytosol_0. CustomReaction, encoded by unknown gene.
- C9576_Cytosol + UDP-galactose => H+ + C9577_Cytosol + UDP in the cytosol_0. CustomReaction, encoded by unknown gene.
- C9577_Cytosol + UDP-glucose => C9578_Cytosol + H+ + UDP in the cytosol_0. CustomReaction, encoded by unknown gene.
- C9578_Cytosol + L-Alanyl-tRNA => tRNA(Ala) + C9579_Cytosol in the cytosol_0. CustomReaction, encoded by unknown gene.
- C9579_Cytosol + UDP-glucose => H+ + C9580_Cytosol + UDP in the cytosol_0. CustomReaction, encoded by unknown gene.
- C9580_Cytosol + UDP-glucose => C9581_Cytosol + H+ + UDP in the cytosol_0. CustomReaction, encoded by unknown gene.
- L-Alanine + tRNA(Ala) + ATP <=> AMP + PPi + L-Alanyl-tRNA in the cytosol_0. L Alanine tRNAAla ligase AMP forming (EC 6.1.1.7), encoded by unknown gene.
- D-3-Hydroxydodecanoyl-[acp] + UDP-3-O-(3OH-C10:0)-D-glucosamine => ACP + UDP-2-NH-(3OH-C12:0),3-O-(3OH-C10:0)glucosamine in the cytosol_0. Pseudomonas UDP 3 O acylglucosamine acyltransferase, encoded by unknown gene.
- H2O + UDP-2-NH-(3OH-C12:0),3-O-(3OH-C10:0)glucosamine => UMP + 2 H+ + Pseudomonas aeruginosa Lipid X in the cytosol_0. UDP sugar hydrolase, encoded by unknown gene.
- UDP-N-acetylmuramoyl-L-alanyl-D-glutamyl-6-carboxy-L-lysyl-D-alanyl- D-alanine + Undecaprenylphosphate <=> UMP + Undecaprenyl-diphospho-N-acetylmuramoyl-L-alanyl-D-glutamyl-meso-2-6-diaminopimeloyl-D-alanyl-D-alanine in the cytosol_0. UDPMurAcoyl L Ala D gamma Glu L Lys D Ala D Ala undecaprenyl (EC 2.7.8.13), encoded by unknown gene.
- UMP + PPi <=> PRPP + Uracil in the cytosol_0. UMP pyrophosphate phosphoribosyltransferase (EC 2.4.2.9), encoded by unknown gene.
- PPi + IMP <=> PRPP + HYXN in the cytosol_0. IMP pyrophosphate phosphoribosyltransferase (EC 2.4.2.8), encoded by unknown gene.
- PPi + N-5-phosphoribosyl-anthranilate <=> PRPP + Anthranilate in the cytosol_0. N 5 Phospho D ribosylanthranilate pyrophosphate (EC 2.4.2.18), encoded by unknown gene.
- ATP + ribose-5-phosphate <=> PRPP + AMP + H+ in the cytosol_0. ATP D ribose 5 phosphate pyrophosphotransferase (EC 2.7.6.1), encoded by unknown gene.
- PPi + Orotidylic acid <=> PRPP + Orotate in the cytosol_0. Orotidine 5 phosphate pyrophosphate phosphoribosyltransferase (EC 2.4.2.10), encoded by unknown gene.
- PPi + XMP <=> PRPP + XAN in the cytosol_0. XMP pyrophosphate phosphoribosyltransferase (EC 2.4.2.22), encoded by unknown gene.
- Phosphoribosyl-ATP + PPi <=> PRPP + ATP in the cytosol_0. 1 5 Phospho D ribosyl ATP pyrophosphate phosphoribosyl transferase (EC 2.4.2.17), encoded by unknown gene.
- AICAR + PPi <=> PRPP + 5-Amino-4-imidazolecarboxyamide in the cytosol_0. 1 5 Phosphoribosyl 5 amino 4 imidazolecarboxamide pyrophosphate (EC 2.4.2.7), encoded by unknown gene.
- AMP + PPi <=> PRPP + Adenine in the cytosol_0. AMP pyrophosphate phosphoribosyltransferase (EC 2.4.2.7), encoded by unknown gene.
- GMP + PPi <=> PRPP + Guanine in the cytosol_0. GMP pyrophosphate phosphoribosyltransferase (EC 2.4.2.7), encoded by unknown gene.
- Nicotinate ribonucleotide + PPi <=> PRPP + Niacin + H+ in the cytosol_0. Nicotinate D ribonucleotide pyrophosphate phosphoribosyltransferase (EC 2.4.2.11), encoded by unknown gene.
- L-Glutamine + PRPP + H2O => L-Glutamate + PPi + 5-Phosphoribosylamine in the cytosol_0. 5 Phosphoribosylamine pyrophosphate phosphoribosyltransferase (EC 2.4.2.14), encoded by unknown gene.
- L-Glutamate <=> D-Glutamate in the cytosol_0. L Glutamate racemase (EC 5.1.1.3), encoded by unknown gene.
- D-Glutamate + ATP + UDP-N-acetylmuramoyl-L-alanine => UDP-N-acetylmuramoyl-L-alanyl-D-glutamate + ADP + H+ + Phosphate in the cytosol_0. UDP N acetylmuramoyl L alanine D glutamate ligaseADP forming (EC 6.3.2.9), encoded by unknown gene.
- UDP-N-acetylmuramoyl-L-alanyl-D-glutamate + ATP + meso-2,6-Diaminopimelate => ADP + H+ + Phosphate + UDP-N-acetylmuramoyl-L-alanyl-D-gamma-glutamyl-meso-2-6-diaminopimelate in the cytosol_0. UDP N acetylmuramoyl L alanyl D glutamate meso 2 6 (EC 6.3.2.13), encoded by unknown gene.
- Ala-Ala + ATP + UDP-N-acetylmuramoyl-L-alanyl-D-gamma-glutamyl-meso-2-6-diaminopimelate => ADP + UDP-N-acetylmuramoyl-L-alanyl-D-glutamyl-6-carboxy-L-lysyl-D-alanyl- D-alanine + H+ + Phosphate in the cytosol_0. UDP N acetylmuramoyl L alanyl D glutamyl meso 2 6 (EC 6.3.2.10), encoded by unknown gene.
- 2-Oxoglutarate + N-Acetylornithine <=> L-Glutamate + 2-Acetamido-5-oxopentanoate in the cytosol_0. N2 Acetyl L ornithine 2 oxoglutarate aminotransferase (EC 2.6.1.11), encoded by unknown gene.
- L-Glutamate + tRNA-Glu + ATP => L-Glutamyl-tRNA-Glu + AMP + PPi in the cytosol_0. L Glutamate tRNAGlu ligase AMP forming (EC 6.1.1.24), encoded by unknown gene.
- L-Glutamyl-tRNA-Glu + H+ + NADPH => tRNA-Glu + NADP + L-Glutamate1-semialdehyde in the cytosol_0. L glutamate semialdehyde NADP (EC 1.2.1.70), encoded by unknown gene.
- L-Glutamate1-semialdehyde => 5-Aminolevulinate in the cytosol_0. S 4 Amino 5 oxopentanoate 4 5 aminomutase (EC 5.4.3.8), encoded by unknown gene.
- 2 5-Aminolevulinate => 2 H2O + Porphobilinogen + H+ in the cytosol_0. 5 Aminolevulinate hydro lyaseadding 5 aminolevulinate and (EC 4.2.1.24), encoded by unknown gene.
- H2O + 4 Porphobilinogen => 4 NH3 + Hydroxymethylbilane in the cytosol_0. Porphobilinogen ammonia lyase polymerizing (EC 4.3.1.8), encoded by unknown gene.
- Hydroxymethylbilane => H2O + UroporphyrinogenIII in the cytosol_0. Hydroxymethylbilane hydro lyasecyclizing (EC 4.2.1.75), encoded by unknown gene.
- 4 H+ + UroporphyrinogenIII => CoproporphyrinogenIII + 4 CO2 in the cytosol_0. Uroporphyrinogen III carboxy lyase (EC 4.1.1.37), encoded by unknown gene.
- CoproporphyrinogenIII + 2 H+ + O2 => 2 H2O + 2 CO2 + ProtoporphyrinogenIX in the cytosol_0. Coproporphyrinogen oxygen oxidoreductasedecarboxylating (EC 1.3.3.3), encoded by unknown gene.
- 3 O2 + 2 ProtoporphyrinogenIX => 2 Protoporphyrin + 6 H2O in the cytosol_0. Protoporphyrinogen IX oxygen oxidoreductase (EC 1.3.3.4), encoded by unknown gene.
- Mg + Protoporphyrin + H2O + ATP => ADP + H+ + Mg-protoporphyrin IX + Phosphate in the cytosol_0. Mg protoporphyrin IX magnesium lyase (EC 6.6.1.1), encoded by unknown gene.
- Protoporphyrin + Fe2+ => Heme + 2 H+ in the cytosol_0. ferrochelatase, encoded by unknown gene.
- Farnesyldiphosphate + Heme + H2O => hemeO + PPi in the cytosol_0. Heme O synthase, encoded by unknown gene.
- 2 NADPH + 2 ferrodoxin (oxidized form 4:2) + 2 S-Adenosyl-L-methionine + CoproporphyrinogenIII => 2 L-Methionine + 2 H+ + 2 ferrodoxin (reduced form 4:2) + 2 5'-Deoxyadenosine + 2 NADP + 2 CO2 + ProtoporphyrinogenIX in the cytosol_0. Oxygen Independent coproporphyrinogen III oxidase, encoded by unknown gene.
- L-Methionine + tRNA(Met) + ATP => AMP + L-Methionyl-tRNA + PPi in the cytosol_0. L Methionine tRNAMet ligase AMP forming (EC 6.1.1.10), encoded by unknown gene.
- L-Methionine + H2O + ATP => S-Adenosyl-L-methionine + PPi + Phosphate in the cytosol_0. ATP L methione S adenosyltransferase (EC 2.5.1.6), encoded by unknown gene.
- S-Adenosyl-L-methionine + 8-Amino-7-oxononanoate <=> S-Adenosyl-4-methylthio-2-oxobutanoate + 7-8-Diaminononanoate in the cytosol_0. S Adenosyl L methionine 8 amino 7 oxononanoate aminotransferase (EC 2.6.1.62), encoded by unknown gene.
- ATP + CO2 + 7-8-Diaminononanoate <=> ADP + 3 H+ + Phosphate + Dethiobiotin in the cytosol_0. 7 8 Diaminononanoate carbon dioxide cyclo ligase (EC 6.3.3.3), encoded by unknown gene.
- 2 S-Adenosyl-L-methionine + S + Dethiobiotin => 2 L-Methionine + 2 5'-Deoxyadenosine + BIOT in the cytosol_0. Dethiobiotin sulfur sulfurtransferase (EC 2.8.1.6), encoded by unknown gene.
- ATP + H+ + BIOT => Biotinyl-5-AMP + PPi in the cytosol_0. Biotin CoA ligase AMP forming (EC 6.3.4.10), encoded by unknown gene.
- S-Adenosyl-L-methionine + Cobalt-precorrin 3 <=> S-Adenosyl-homocysteine + Cobalt-precorrin 4 in the cytosol_0. precorrin 3B C17 methyltransferase (EC 2.1.1.131), encoded by unknown gene.
- S-Adenosyl-homocysteine + H2O <=> Homocysteine + Adenosine in the cytosol_0. S Adenosyl L homocysteine hydrolase (EC 3.3.1.1), encoded by unknown gene.
- Homocysteine + 5-Methyltetrahydropteroyltri-L-glutamate => L-Methionine + Tetrahydropteroyltri-L-glutamate in the cytosol_0. 5 Methyltetrahydropteroyltri L glutamate L homocysteine (EC 2.1.1.14), encoded by unknown gene.
- Homocysteine + 5-Methyltetrahydrofolate => L-Methionine + Tetrahydrofolate in the cytosol_0. 5 Methyltetrahydrofolate L homocysteine S methyltransferase (EC 2.1.1.14), encoded by unknown gene.
- AICAR + 10-Formyltetrahydrofolate <=> Tetrahydrofolate + FAICAR in the cytosol_0. 10 Formyltetrahydrofolate 5 phosphoribosyl 5 amino 4 (EC 2.1.2.3), encoded by unknown gene.
- NADP + Tetrahydrofolate <=> Dihydrofolate + H+ + NADPH in the cytosol_0. 5 6 7 8 Tetrahydrofolate NADP oxidoreductase (EC 1.5.1.3), encoded by unknown gene.
- Dihydrofolate + NADP <=> Folate + NADPH in the cytosol_0. Dihydrofolate NADP oxidoreductase (EC 1.5.1.3), encoded by unknown gene.
- FAICAR => H2O + IMP in the cytosol_0. IMP 1 2 hydrolase decyclizing (EC 3.5.4.10), encoded by unknown gene.
- NAD + H2O + IMP => NADH + H+ + XMP in the cytosol_0. IMP NAD oxidoreductase (EC 1.1.1.205), encoded by unknown gene.
- L-Glutamine + H2O + ATP + XMP => L-Glutamate + GMP + AMP + PPi + 2 H+ in the cytosol_0. Xanthosine 5 phosphate L glutamine amido ligase AMP forming (EC 6.3.5.2), encoded by unknown gene.
- L-Glutamate + NH3 + ATP => L-Glutamine + ADP + H+ + Phosphate in the cytosol_0. L Glutamate ammonia ligase ADP forming (EC 6.3.1.2), encoded by unknown gene.
- 4 L-Glutamine + 4 H2O + 4 ATP + Adenosyl cobyrinate diamide => 4 L-Glutamate + 8 H+ + 4 Phosphate + 4 ADP + Adenosylcobyric acid in the cytosol_0. adenosylcobyric acid synthase glutamine hydrolysing (EC 6.3.5.10), encoded by unknown gene.
- L-Glutamate + ATP => L-Glutamyl 5-phosphate + ADP in the cytosol_0. ATP L glutamate 5 phosphotransferase (EC 2.7.2.11), encoded by unknown gene.
- L-Glutamate5-semialdehyde + NADP + Phosphate <=> L-Glutamyl 5-phosphate + H+ + NADPH in the cytosol_0. L Glutamate 5 semialdehyde NADP 5 oxidoreductase phosphorylationg (EC 1.2.1.41), encoded by unknown gene.
- L-Glutamate + ATP + Dihydropteroate => Dihydrofolate + ADP + Phosphate in the cytosol_0. 7 8 dihydropteroate L glutamate ligase ADP forming (EC 6.3.2.17), encoded by unknown gene.
- L-Glutamate + ATP + L-Cysteine => gamma-Glutamylcysteine + ADP + H+ + Phosphate in the cytosol_0. L Glutamate L cysteine gamma ligase ADP forming (EC 6.3.2.2), encoded by unknown gene.
- gamma-Glutamylcysteine + Glycine + ATP => ADP + H+ + Phosphate + GSH in the cytosol_0. gamma L Glutamyl L cysteine glycine ligase ADP forming (EC 6.3.2.3), encoded by unknown gene.
- NADP + 2 GSH <=> Oxidized glutathione + H+ + NADPH in the cytosol_0. glutathione NADP oxidoreductase (EC 1.8.1.7), encoded by unknown gene.
- (R)-S-Lactoylglutathione <=> 2-Oxopropanal + GSH in the cytosol_0. S Lactoylglutathione methylglyoxal lyase isomerizing (EC 4.4.1.5), encoded by unknown gene.
- H2O2 + 2 GSH => 2 H2O + Oxidized glutathione in the cytosol_0. Glutathione hydrogen peroxide oxidoreductase (EC 1.11.1.9), encoded by unknown gene.
- H2O + GSH => L-Glutamate + Cys-Gly in the cytosol_0. glutathione hydralase periplasmic (EC 3.4.11.4), encoded by unknown gene.
- L-Glutamate + Acetyl-CoA => CoA + N-Acetyl-L-glutamate + H+ in the cytosol_0. Acetyl CoA L glutamate N acetyltransferase (EC 2.3.1.1), encoded by unknown gene.
- N-Acetyl-L-glutamate + ATP => n-acetylglutamyl-phosphate + ADP in the cytosol_0. ATP N acetyl L glutamate 5 phosphotransferase (EC 2.7.2.8), encoded by unknown gene.
- NADP + 2-Acetamido-5-oxopentanoate + Phosphate <=> n-acetylglutamyl-phosphate + H+ + NADPH in the cytosol_0. N Acetyl L glutamate 5 semialdehyde NADP 5 oxidoreductase (EC 1.2.1.38), encoded by unknown gene.
- Cys-Gly + H2O => Glycine + L-Cysteine in the cytosol_0. membrane alanyl aminopeptidase (EC 3.4.13.3), encoded by unknown gene.
- L-Threonine <=> Acetaldehyde + Glycine in the cytosol_0. L Threonine acetaldehyde lyase (EC 4.1.2.5), encoded by unknown gene.
- Glycine + ATP + 5-Phosphoribosylamine <=> GAR + ADP + H+ + Phosphate in the cytosol_0. 5 Phospho D ribosylamine glycine ligase ADP forming (EC 6.3.4.13), encoded by unknown gene.
- GAR + H2O + 5-10-Methenyltetrahydrofolate => N-Formyl-GAR + H+ + Tetrahydrofolate in the cytosol_0. rxn03005 (EC 2.1.2.2), encoded by unknown gene.
- L-Glutamine + H2O + ATP + N-Formyl-GAR => L-Glutamate + H+ + Phosphate + 5'-Phosphoribosylformylglycinamidine + ADP in the cytosol_0. 5 Phosphoribosylformylglycinamide L glutamine amido ligase (EC 6.3.5.3), encoded by unknown gene.
- ATP + 5'-Phosphoribosylformylglycinamidine => AIR + ADP + 2 H+ + Phosphate in the cytosol_0. 2 Formamido N1 5 phosphoribosylacetamidine cyclo ligase (EC 6.3.3.1), encoded by unknown gene.
- 5'-Phosphoribosyl-4-carboxy-5-aminoimidazole + H+ <=> AIR + CO2 in the cytosol_0. 1 5 Phospho D ribosyl 5 amino 4 imidazolecarboxylate carboxy lyase (EC 4.1.1.21), encoded by unknown gene.
- 2 H2O + 2 AIR => 2 Toxopyrimidine + 2 Glycolaldehyde + O2 + 2 Phosphate in the cytosol_0. CustomReaction, encoded by unknown gene.
- Toxopyrimidine + ATP => ADP + H+ + 4-Amino-5-phosphomethyl-2-methylpyrimidine in the cytosol_0. ATP 4 amino 5 hydroxymethyl 2 methylpyrimidine 5 phosphotransferase (EC 2.7.1.49), encoded by unknown gene.
- ATP + 4-Amino-5-phosphomethyl-2-methylpyrimidine => ADP + 4-Amino-2-methyl-5-diphosphomethylpyrimidine in the cytosol_0. ATP 4 amino 2 methyl 5 phosphomethylpyrimidine phosphotransferase (EC 2.7.4.7), encoded by unknown gene.
- H+ + 4-Methyl-5--2-phosphoethyl-thiazole + 4-Amino-2-methyl-5-diphosphomethylpyrimidine => Thiamine phosphate + PPi in the cytosol_0. 2 Methyl 4 amino 5 hydroxymethylpyrimidine diphosphate 4 methyl 5 (EC 2.5.1.3), encoded by unknown gene.
- ATP + Thiamine phosphate <=> ADP + TPP in the cytosol_0. ATP thiamin phosphate phosphotransferase (EC 2.7.4.16), encoded by unknown gene.
- H2O + AIR + ATP + CO2 => 5'-Phosphoribosyl-4-carboxy-5-aminoimidazole + ADP + 2 H+ + Phosphate in the cytosol_0. phosphoribosylaminoimidazole carboxylase ATP dependent, encoded by unknown gene.
- L-Aspartate + 5'-Phosphoribosyl-4-carboxy-5-aminoimidazole + ATP <=> ADP + SAICAR + H+ + Phosphate in the cytosol_0. 1 5 Phosphoribosyl 5 amino 4 carboxyimidazole L aspartate ligase (EC 6.3.2.6), encoded by unknown gene.
- SAICAR <=> AICAR + Fumarate in the cytosol_0. 1 5 Phosphoribosyl 5 amino 4 N succinocarboxamide imidazole (EC 4.3.2.2), encoded by unknown gene.
- Adenylosuccinate <=> AMP + Fumarate in the cytosol_0. N6 1 2 DicarboxyethylAMP AMP lyase (EC 4.3.2.2), encoded by unknown gene.
- L-Malate <=> H2O + Fumarate in the cytosol_0. S Malate hydro lyase (EC 4.2.1.2), encoded by unknown gene.
- FAD + Succinate <=> FADH2 + Fumarate in the cytosol_0. Succinate acceptor oxidoreductase (EC 1.3.99.1), encoded by unknown gene.
- Fumarate + S-Dihydroorotate => Succinate + Orotate in the cytosol_0. Fumarate dependent DHORD, encoded by unknown gene.
- Succinyl-CoA + 3-Oxoadipate <=> Succinate + 3-Oxoadipyl-CoA in the cytosol_0. Succinyl CoA 3 oxoadipate CoA transferase (EC 2.8.3.6), encoded by unknown gene.
- Succinyl-CoA + Acetoacetate <=> Acetoacetyl-CoA + Succinate in the cytosol_0. Succinyl CoA 3 oxo acid CoA transferase (EC 2.8.3.5), encoded by unknown gene.
- CoA + Succinate + ATP <=> ADP + Succinyl-CoA + Phosphate in the cytosol_0. Succinate CoA ligase ADP forming (EC 6.2.1.4), encoded by unknown gene.
- H2O + Succinyl-CoA + tetrahydrodipicolinate => CoA + N-Succinyl-L-2-amino-6-oxopimelate in the cytosol_0. Succinyl CoA 2 3 4 5 tetrahydropyridine 2 6 dicarboxylate (EC 2.3.1.117), encoded by unknown gene.
- L-Homoserine + Succinyl-CoA => CoA + O-Succinyl-L-homoserine in the cytosol_0. Succinyl CoA L homoserine O succinyltransferase (EC 2.3.1.46), encoded by unknown gene.
- O-Succinyl-L-homoserine + H2S => Homocysteine + Succinate + H+ in the cytosol_0. O Succinyl L homoserine succinate lyase adding cysteine (EC 2.5.1.48), encoded by unknown gene.
- O-Succinyl-L-homoserine + H2O => 2-Oxobutyrate + NH3 + Succinate + H+ in the cytosol_0. O Succinyl L homoserine succinate lyase adding cysteine (EC 2.5.1.48), encoded by unknown gene.
- H2O + 1-Aminocyclopropane-1-carboxylate <=> 2-Oxobutyrate + NH3 in the cytosol_0. 1 Aminocyclopropane 1 carboxylate endolyase deaminating (EC 3.5.99.7), encoded by unknown gene.